Terpenoid backbone biosynthesis - Bifidobacterium breve NCFB 2258
KEGG pathway bbrn00900
Organism: Bifidobacterium breve NCFB 2258 (Prokaryotes > Bacteria > Actinomycetota > Bifidobacterium)
Genes are placed on KEGG's reference pathway by orthology. The organism may not use every step.
Class: Metabolism > Metabolism of terpenoids and polyketides

## C5 isoprenoid biosynthesis, non-mevalonate pathway (module M00096, partly present)
1) D-Glyceraldehyde 3-phosphate + Pyruvate <=> 1-Deoxy-D-xylulose 5-phosphate. Pyruvate + D-Glyceraldehyde 3-phosphate <=> 1-Deoxy-D-xylulose 5-phosphate + CO2 (R05636, EC 2.2.1.7). Catalysed by 1-deoxy-D-xylulose-5-phosphate synthase: B2258_0519.
2) 1-Deoxy-D-xylulose 5-phosphate => 2-C-Methyl-D-erythritol 4-phosphate. 2-C-Methyl-D-erythritol 4-phosphate + NADP+ <=> 1-Deoxy-D-xylulose 5-phosphate + NADPH + H+ (R05688, EC 1.1.1.267). Catalysed by 1-deoxy-D-xylulose-5-phosphate reductoisomerase: B2258_0624.
3) 2-C-Methyl-D-erythritol 4-phosphate => 4-(Cytidine 5'-diphospho)-2-C-methyl-D-erythritol. 2-C-Methyl-D-erythritol 4-phosphate + CTP <=> 4-(Cytidine 5'-diphospho)-2-C-methyl-D-erythritol + Diphosphate (R05633, EC 2.7.7.60). Catalysed by 2-C-methyl-D-erythritol 4-phosphate cytidylyltransferase: B2258_1721.
4) 4-(Cytidine 5'-diphospho)-2-C-methyl-D-erythritol => 2-Phospho-4-(cytidine 5'-diphospho)-2-C-methyl-D-erythritol. 4-(Cytidine 5'-diphospho)-2-C-methyl-D-erythritol + ATP <=> 2-Phospho-4-(cytidine 5'-diphospho)-2-C-methyl-D-erythritol + ADP (R05634, EC 2.7.1.148). Catalysed by 4-diphosphocytidyl-2-C-methyl-D-erythritol kinase: B2258_1918.
5) 2-Phospho-4-(cytidine 5'-diphospho)-2-C-methyl-D-erythritol => 2-C-Methyl-D-erythritol 2,4-cyclodiphosphate. 2-Phospho-4-(cytidine 5'-diphospho)-2-C-methyl-D-erythritol <=> 2-C-Methyl-D-erythritol 2,4-cyclodiphosphate + CMP (R05637, EC 4.6.1.12). Catalysed by 2-C-methyl-D-erythritol 2,4-cyclodiphosphate synthase: B2258_0718.
6) 2-C-Methyl-D-erythritol 2,4-cyclodiphosphate => 1-Hydroxy-2-methyl-2-butenyl 4-diphosphate. 2-C-Methyl-D-erythritol 2,4-cyclodiphosphate + 2 Reduced ferredoxin <=> 1-Hydroxy-2-methyl-2-butenyl 4-diphosphate + H2O + 2 Oxidized ferredoxin (R08689, EC 1.17.7.1). Catalysed by (E)-4-hydroxy-3-methylbut-2-enyl-diphosphate synthase: B2258_0625. Alternatively: 1-Hydroxy-2-methyl-2-butenyl 4-diphosphate + H2O + Oxidized flavodoxin <=> 2-C-Methyl-D-erythritol 2,4-cyclodiphosphate + Reduced flavodoxin (R10859, EC 1.17.7.3). Catalysed by (E)-4-hydroxy-3-methylbut-2-enyl-diphosphate synthase: B2258_0625.
7) 1-Hydroxy-2-methyl-2-butenyl 4-diphosphate => Isopentenyl diphosphate. 1-Hydroxy-2-methyl-2-butenyl 4-diphosphate + 2 Reduced ferredoxin + 2 H+ <=> Isopentenyl diphosphate + 2 Oxidized ferredoxin + H2O (R05884, EC 1.17.7.4). Catalysed by 4-hydroxy-3-methylbut-2-en-1-yl diphosphate reductase: B2258_1210.
8) Isopentenyl diphosphate <=> Dimethylallyl diphosphate. Reaction R01123. No gene is listed for this step.

## C10-C20 isoprenoid biosynthesis, bacteria (module M00364, partly present)
1) Dimethylallyl diphosphate + Isopentenyl diphosphate => Geranyl diphosphate. Dimethylallyl diphosphate + Isopentenyl diphosphate <=> Diphosphate + Geranyl diphosphate (R01658, EC 2.5.1.1). Catalysed by geranylgeranyl diphosphate synthase, type I: B2258_1146.
2) Geranyl diphosphate + Isopentenyl diphosphate => trans,trans-Farnesyl diphosphate. Geranyl diphosphate + Isopentenyl diphosphate <=> Diphosphate + trans,trans-Farnesyl diphosphate (R02003, EC 2.5.1.10). Catalysed by geranylgeranyl diphosphate synthase, type I: B2258_1146.
3) trans,trans-Farnesyl diphosphate + Isopentenyl diphosphate => Geranylgeranyl diphosphate. trans,trans-Farnesyl diphosphate + Isopentenyl diphosphate <=> Diphosphate + Geranylgeranyl diphosphate (R02061, EC 2.5.1.29). Catalysed by geranylgeranyl diphosphate synthase, type I: B2258_1146.

## Further reactions
* 1-Hydroxy-2-methyl-2-butenyl 4-diphosphate => Dimethylallyl diphosphate. Dimethylallyl diphosphate + 2 Oxidized ferredoxin + H2O <=> 1-Hydroxy-2-methyl-2-butenyl 4-diphosphate + 2 Reduced ferredoxin + 2 H+ (R08210, EC 1.17.7.4). Catalysed by 4-hydroxy-3-methylbut-2-en-1-yl diphosphate reductase: B2258_1210.
* trans,trans-Farnesyl diphosphate => di-trans,poly-cis-Undecaprenyl diphosphate. trans,trans-Farnesyl diphosphate + 8 Isopentenyl diphosphate <=> di-trans,poly-cis-Undecaprenyl diphosphate + 8 Diphosphate (R06447, EC 2.5.1.31). Catalysed by undecaprenyl diphosphate synthase: B2258_0628.
